Retinol metabolism in an organism or community that the file does not name
Subsystem of iNbom (maureencarey/paradigm), a genome-scale metabolic model of an organism or community that the file does not name. It holds 8 reactions.
The model file names no subsystems; reactions are grouped by the subsystem or pathway that their identifiers have in BiGG, VMH, KEGG or MetaCyc, so a group may be only a fragment of its pathway.

reaction | equation | compartment | EC | gene rule | PMID
RHODOPSINRTc: Rhodopsin retinyltransferase (spontaneous) | 2 H+ + 11-cis-Retinal -> H2O + Rhodopsin | cytoplasm | - | - | -
RHODOPSINIc: Rhodopsin photoisomerase (spontaneous, light-requiring) | 1.6 Photon (451 to 526 nm, blue/green) + Rhodopsin -> Bathorhodopsin | cytoplasm | - | - | -
BATHORHODOPSINIc: Bathorhodopsin isomerase (spontaneous) | Bathorhodopsin -> Lumirhodopsin | cytoplasm | - | - | -
LUMIRHODOPSINIc: Lumirhodopsin isomerase (spontaneous) | Lumirhodopsin -> Metarhodopsin | cytoplasm | - | - | -
METARHODOPSINHc: Metarhodopsin hydrolase (spontaneous) | H2O + Metarhodopsin -> 2 H+ + All-trans-Retinal | cytoplasm | - | - | -
CRETINOLPMTACTc: Palmitoyl-CoA:retinol O-acyltransferase (cis-retinol) | Palmitoyl-CoA (n-C16:0CoA) + 11-cis-Retinol -> CoA + 11-cis-Retinyl palmitate | cytoplasm | 2.3.1.76 | - | -
RETINOLACACTc: Acetyl-CoA:retinol O-acyltransferase | Acetyl-CoA + All-trans-Retinol -> CoA + All-trans-Retinyl acetate | cytoplasm | - | - | -
TRETINOLPMTACTc: Palmitoyl-CoA:retinol O-acyltransferase (trans-retinol) | Palmitoyl-CoA (n-C16:0CoA) + All-trans-Retinol -> CoA + All-trans-Retinyl palmitate | cytoplasm | 2.3.1.76 | - | -